Valine, leucine, and isoleucine metabolism in Klebsiella pneumoniae subsp pneumoniae LZ
Subsystem of AGORA2 Klebsiella pneumoniae subsp pneumoniae LZ, a genome-scale metabolic model of Klebsiella pneumoniae subsp pneumoniae LZ, version 2.01. It holds 36 reactions and 53 genes.
Reactions are grouped by the subsystem they have in other AGORA2 strains.

1. (R)-2,3-Dihydroxy-3-methylpentanoate:NADP+ oxidoreductase (23DHMPO), EC 1.1.1.86
   (R)-2,3-Dihydroxy-3-methylpentanoate + NADP+ ⇌ (R)-3-Hydroxy-3-methyl-2-oxopentanoate + H+ + NADPH  (cytoplasm)
   Genes: WP_002883178.1 or Y1W_RS0115740 or WP_002883178.1 or Y1W_RS0115740

2. (S)-2-Aceto-2-hydroxybutanoate isomerase (2AHBUTI), EC 1.1.1.86, 5.4.99.3
   (S)-2-Aceto-2-hydroxybutanoate ⇌ (R)-3-Hydroxy-3-methyl-2-oxopentanoate  (cytoplasm)
   Genes: WP_002883178.1 or Y1W_RS0115740 or Y1W_RS0115740 or WP_002883178.1

3. acyl-CoA dehydrogenase (Isobutiryl-CoA) (ACOADH2), EC 1.3.8.1
   2 isobutyryl-CoA(4-) + O2 → 2 2-Methylprop-2-enoyl-CoA + 2 H2O  (cytoplasm)
   Genes: Y1W_RS0124525 or Y1W_RS0109610

4. L-2-aminohexanedioate:L-cysteine:L-valine ligase (AMP-forming, valine-inverting) (AHCVL)
   L-2-aminoadipate(1-) + 3 ATP + L-cysteine + H2O + L-valine ⇌ 3 AMP + delta(L-2-Aminoadipyl)-L-cysteinyl-D-valine + 3 H+ + 3 Diphosphate  (cytoplasm)
   Genes: WP_002916600.1

5. (2S)-alpha-Leucine 2,3-aminomutase (ALAM)
   L-leucine ⇌ (3R)-beta-Leucine  (cytoplasm)
   Genes: Y1W_RS0113655

6. dihydroxy-acid dehydratase (2,3-dihydroxy-3-methylbutanoate) (DHAD1), EC 4.2.1.9
   (R)-2,3-Dihydroxy-3-methylbutanoate → 3-methyl-2-oxobutanoate + H2O  (cytoplasm)
   Genes: Y1W_RS0115725 or WP_016947019.1

7. 3-methyl-2-oxobutanoate synthase (3MOBS), EC 2.3.3.13, 4.1.3.12
   3-Carboxy-3-hydroxy-4-methylpentanoate + CoA + H+ ⇌ 3-methyl-2-oxobutanoate + Acetyl-CoA + H2O  (cytoplasm)
   Genes: Y1W_RS0126010 or Y1W_RS0103535 or WP_004185353.1 or WP_004178594.1

8. Valine Transaminase (VALTA), EC 2.6.1.42, 2.6.1.6
   2-Oxoglutarate + L-valine ⇌ 3-methyl-2-oxobutanoate + L-glutamate  (cytoplasm)
   Genes: Y1W_RS0115720

9. Valine-pyruvate aminotransferase, reversible (VPAMTr), EC 2.6.1.66
   Pyruvate + L-valine ⇌ 3-methyl-2-oxobutanoate + L-alanine  (cytoplasm)
   Genes: Y1W_RS0111120

10. Isoleucine Transaminase (ILETA), EC 2.6.1.42
   2-Oxoglutarate + L-isoleucine ⇌ 3-methyl-2-oxopentanoate + L-glutamate  (cytoplasm)
   Genes: Y1W_RS0115720

11. 2-oxoisovalerate dehydrogenase (acylating; 3-methyl-2-oxopentanoate) (OIVD3), EC 1.2.1.25
   3-methyl-2-oxopentanoate + CoA + NAD+ → 2-methylbutanoyl-CoA(4-) + CO2 + NADH  (cytoplasm)

12. (S)-2-methylbutanoyl-CoA:oxygen 2,3-oxidoreductase (ACOAD20), EC 1.3.8.1
   2 2-methylbutanoyl-CoA(4-) + O2 → 2 2-methylcrotonoyl-CoA(4-) + 2 H2O  (cytoplasm)
   Genes: Y1W_RS0124525 or Y1W_RS0109610

13. Leucine Transaminase (LEUTA), EC 2.6.1.42, 2.6.1.6, 2.6.1.67
   2-Oxoglutarate + L-leucine ⇌ 4-methyl-2-oxopentanoate + L-glutamate  (cytoplasm)
   Genes: Y1W_RS0115720

14. 2-oxoisovalerate dehydrogenase (acylating; 4-methyl-2-oxopentaoate) (OIVD1r), EC 1.2.1.25
   4-methyl-2-oxopentanoate + CoA + NAD+ ⇌ CO2 + Isovaleryl-CoA + NADH  (cytoplasm)

15. 3-Methylbutanoyl-CoA:(acceptor) 2,3-oxidoreductase (ACOAD8), EC 1.3.8.4
   FAD + Isovaleryl-CoA ⇌ 3-methylbut-2-enoyl-CoA(4-) + FADH2  (cytoplasm)
   Genes: WP_016946097.1 or Y1W_RS0108720 or WP_016946553.1 or Y1W_RS0108730

16. Dihydroxy-acid dehydratase (2,3-dihydroxy-3-methylpentanoate) (DHAD2), EC 4.2.1.9
   (R)-2,3-Dihydroxy-3-methylpentanoate → 3-methyl-2-oxopentanoate + H2O  (cytoplasm)
   Genes: WP_016947019.1 or Y1W_RS0115725

17. 3 hydroxyisobutyrate dehydrogenase (HIBD), EC 1.1.1.31
   3-hydroxy-2-methylpropanoate + NAD+ → 2-methyl-3-oxopropanoate + H+ + NADH  (cytoplasm)
   Genes: WP_002903955.1 or Y1W_RS0106320 or Y1W_RS0118270 or WP_071526697.1 or Y1W_RS0113360 or WP_002903955.1

18. methylmalonate-semialdehyde dehydrogenase (MMSAD1), EC 1.2.1.27
   2-methyl-3-oxopropanoate + CoA + NAD+ → CO2 + NADH + Propanoyl-CoA  (cytoplasm)
   Genes: Y1W_RS0116045

19. (2R,3S)-3-methylmalate:NAD+ oxidoreductase (IPMD2)
   D-erythro-3-Methylmalate + NAD+ → 2-Oxobutanoate + CO2 + NADH  (cytoplasm)
   Genes: Y1W_RS0103540 or WP_002888487.1

20. (S)-2-Aceto-2-hydroxybutanoate pyruvate-lyase (carboxylating) (ACHBPL), EC 2.2.1.6
   2-Oxobutanoate + Hydroxy ethyl Thiamin diphosphate ⇌ (S)-2-Aceto-2-hydroxybutanoate + Thiamine diphosphate  (cytoplasm)
   Genes: ((Y1W_RS0103525 or Y1W_RS0115710 or Y1W_RS0101930) and (Y1W_RS0101925 or Y1W_RS0115715 or Y1W_RS0103520 or WP_002888536.1)) or WP_004175750.1 or WP_004173858.1 or WP_004185403.1

21. pyruvatethiamin diphosphate acetaldehydetransferase (ACLS_a), EC 2.2.1.6
   H+ + Pyruvate + Thiamine diphosphate → CO2 + Hydroxy ethyl Thiamin diphosphate  (cytoplasm)
   Genes: Y1W_RS0119410 or ((Y1W_RS0103520 or WP_002888536.1 or Y1W_RS0115715 or Y1W_RS0101925) and (Y1W_RS0115710 or Y1W_RS0103525 or Y1W_RS0101930)) or Y1W_RS0106295 or Y1W_RS0103340 or WP_004175750.1 or WP_004185403.1 or WP_004173858.1 or Y1W_RS0119410

22. 2-Acetolactate pyruvate-lyase (carboxylating) (ACLS_b), EC 2.2.1.6
   (S)-2-Acetolactate + Thiamine diphosphate ⇌ Hydroxy ethyl Thiamin diphosphate + Pyruvate  (cytoplasm)
   Genes: ((Y1W_RS0101925 or Y1W_RS0115715 or WP_002888536.1 or Y1W_RS0103520) and (Y1W_RS0115710 or Y1W_RS0103525 or Y1W_RS0101930)) or Y1W_RS0106295 or WP_004185403.1 or WP_004173858.1 or WP_004175750.1

23. acetolactate synthase (ACLS), EC 2.2.1.6
   H+ + 2 Pyruvate → (S)-2-Acetolactate + CO2  (cytoplasm)
   Genes: WP_004185403.1 or WP_004173858.1 or WP_004175750.1

24. (S)-2-Acetolactate isomerase (ALACI), EC 5.4.99.3, 1.1.1.86
   (S)-2-Acetolactate ⇌ 2-Oxo-3-hydroxyisovalerate  (cytoplasm)
   Genes: WP_002883178.1 or Y1W_RS0115740

25. ketol-acid reductoisomerase (2,3-dihydroxy-3-methylbutanoate) (KARA3), EC 1.1.1.86
   (R)-2,3-Dihydroxy-3-methylbutanoate + NADP+ ⇌ 2-Oxo-3-hydroxyisovalerate + H+ + NADPH  (cytoplasm)
   Genes: WP_002883178.1 or Y1W_RS0115740 or WP_002883178.1 or Y1W_RS0115740

26. ketol-acid reductoisomerase (2,3-dihydroxy-3-methylbutanoate) (KARA1), EC 1.1.1.86
   (R)-2,3-Dihydroxy-3-methylbutanoate + NADP+ ⇌ (S)-2-Acetolactate + H+ + NADPH  (cytoplasm)
   Genes: WP_002883178.1 or Y1W_RS0115740 or Y1W_RS0115740 or WP_002883178.1

27. Lipoamide synthase (LPAMS), EC 1.2.4.1
   S-Acetyldihydrolipoamide + Thiamine diphosphate → Hydroxy ethyl Thiamin diphosphate + lipoamide  (cytoplasm)
   Genes: Y1W_RS0103340

28. 3-isopropylmalate dehydrogenase (EC 1.1.1.85) (IPMDr)
   3-Carboxy-2-hydroxy-4-methylpentanoate + NAD+ ⇌ 3-Carboxy-4-methyl-2-oxopentanoate + H+ + NADH  (cytoplasm)
   Genes: Y1W_RS0103540 or WP_002888487.1 or WP_002888487.1 or Y1W_RS0103540

29. 2-Oxo-4-methyl-3-carboxypentanoate decarboxylation (OMCDC), EC 1.1.1.85
   3-Carboxy-4-methyl-2-oxopentanoate + H+ → 4-methyl-2-oxopentanoate + CO2  (cytoplasm)
   Genes: Y1W_RS0103540 or WP_002888487.1

30. 3-isopropylmalate dehydratase (IPPMIa), EC 4.2.1.33
   3-Carboxy-2-hydroxy-4-methylpentanoate ⇌ 2-Isopropylmaleate + H2O  (cytoplasm)
   Genes: Y1W_RS0103550 or WP_002888481.1 or WP_004177417.1 or Y1W_RS0103545 or ((WP_004177417.1 or Y1W_RS0103545) and (WP_002888481.1 or Y1W_RS0103550))

31. 2-isopropylmalate hydratase (IPPMIb), EC 4.2.1.33
   2-Isopropylmaleate + H2O ⇌ 3-Carboxy-3-hydroxy-4-methylpentanoate  (cytoplasm)
   Genes: Y1W_RS0103550 or WP_002888481.1 or WP_004177417.1 or Y1W_RS0103545 or ((WP_002888481.1 or Y1W_RS0103550) and (Y1W_RS0103545 or WP_004177417.1))

32. 2-Methylacetyl-CoA thiolase (MACCOAT), EC 2.3.1.16
   2-methylacetoacetyl-CoA(4-) + CoA → Acetyl-CoA + Propanoyl-CoA  (cytoplasm)
   Genes: Y1W_RS0121420 or Y1W_RS0113355 or Y1W_RS0118265 or Y1W_RS0105150 or Y1W_RS0106325 or WP_004150456.1 or WP_016946370.1

33. (2R,3S)-2-methylmalyl-CoA hydro-lyase (2-methylfumaryl-CoA-forming) (MMCOAHL)
   L-erythro-3-Methylmalyl-CoA ⇌ H2O + H+ + Mesaconyl-CoA  (cytoplasm)
   Genes: Y1W_RS0118270 or Y1W_RS0113360

34. methylmalonate-semialdehyde dehydrogenase (propanol) (MMSAD2), EC 1.2.1.27
   CoA + NAD+ + Propanal → H+ + NADH + Propanoyl-CoA  (cytoplasm)
   Genes: Y1W_RS0100600

35. methylmalonate-semialdehyde dehydrogenase (malonic semialdehyde) (MMSAD3), EC 1.2.1.27
   CoA + 3-oxopropanoate + NAD+ → Acetyl-CoA + CO2 + NADH  (cytoplasm)
   Genes: Y1W_RS0116045

36. 3-oxoacid CoA-transferase (Succinyl-CoA: acetoacetate) (OCOAT1), EC 2.8.3.5
   Acetoacetate + Succinyl-CoA → Acetoacetyl-CoA + Succinate  (cytoplasm)
   Genes: Y1W_RS0106330 or Y1W_RS0106335

Genes: WP_002883178.1, Y1W_RS0115740, Y1W_RS0126010, Y1W_RS0103535, WP_004185353.1, WP_004178594.1, Y1W_RS0103525, Y1W_RS0115710, Y1W_RS0101930, Y1W_RS0101925, Y1W_RS0115715, Y1W_RS0103520, WP_002888536.1, WP_004175750.1, WP_004173858.1, WP_004185403.1, Y1W_RS0119410, Y1W_RS0106295, Y1W_RS0103340, Y1W_RS0124525, Y1W_RS0109610, WP_016946097.1, Y1W_RS0108720, WP_016946553.1, Y1W_RS0108730, WP_002916600.1, Y1W_RS0113655, Y1W_RS0115725, WP_016947019.1, WP_002903955.1, Y1W_RS0106320, Y1W_RS0118270, WP_071526697.1, Y1W_RS0113360, Y1W_RS0115720, Y1W_RS0103540, WP_002888487.1, Y1W_RS0103550, WP_002888481.1, WP_004177417.1, Y1W_RS0103545, Y1W_RS0121420, Y1W_RS0113355, Y1W_RS0118265, Y1W_RS0105150, Y1W_RS0106325, WP_004150456.1, WP_016946370.1, Y1W_RS0116045, Y1W_RS0100600, Y1W_RS0106330, Y1W_RS0106335, Y1W_RS0111120